One subsystem of AGORA 1.03 Pseudomonas nitroreducens HBP1, a genome-scale metabolic model of Pseudomonas nitroreducens HBP1: 14 reactions and 8 genes.

1. 1-deoxy-D-xylulose 5-phosphate synthase, EC 2.2.1.7
   Glyceraldehyde 3-phosphate + H+ + pyruvate => CO2 + 1-deoxy-D-xylulose 5-phosphate  (cytosol)
   Genes: g.214879.CDS.3039

2. 1-deoxy-D-xylulose reductoisomerase, reversible
   1-deoxy-D-xylulose 5-phosphate + H+ + NADPH <=> 2-C-methyl-D-erythritol 4-phosphate + NADP+  (cytosol)
   Genes: g.214879.CDS.5669

3. 2-C-methyl-D-erythritol 4-phosphate cytidylyltransferase, EC 2.7.7.60
   2-C-methyl-D-erythritol 4-phosphate + CTP + H+ => 4-(cytidine 5-diphospho)-2-C-methyl-D-erythritol + Diphosphate  (cytosol)
   Genes: g.214879.CDS.4955

4. 4-(cytidine 5-diphospho)-2-C-methyl-D-erythritol kinase, EC 2.7.1.148
   4-(cytidine 5-diphospho)-2-C-methyl-D-erythritol + ATP => 2-phospho-4-(cytidine 5-diphospho)-2-C-methyl-D-erythritol + ADP + H+  (cytosol)
   Genes: g.214879.CDS.392

5. 2-C-methyl-D-erythritol 2,4-cyclodiphosphate synthase, EC 4.6.1.12
   2-phospho-4-(cytidine 5-diphospho)-2-C-methyl-D-erythritol => 2-C-methyl-D-erythritol 2,4-cyclodiphosphate + CMP  (cytosol)
   Genes: g.214879.CDS.5276

6. 2C-methyl-D-erythritol 2,4 cyclodiphosphate dehydratase
   2-C-methyl-D-erythritol 2,4-cyclodiphosphate + NADH => 1-hydroxy-2-methyl-2-(E)-butenyl 4-diphosphate + H2O + NAD+  (cytosol)
   Genes: g.214879.CDS.1236

7. 1-hydroxy-2-methyl-2-(E)-butenyl 4-diphosphate reductase (dmpp), EC 1.17.1.2
   1-hydroxy-2-methyl-2-(E)-butenyl 4-diphosphate + H+ + NADH => Dimethylallyl diphosphate + H2O + NAD+  (cytosol)
   Genes: g.214879.CDS.1239

8. 4-hydroxy-3-methylbut-2-enyl diphosphate reductase (NADP), reversible
   1-hydroxy-2-methyl-2-(E)-butenyl 4-diphosphate + H+ + NADPH <=> Dimethylallyl diphosphate + H2O + NADP+  (cytosol)
   Genes: g.214879.CDS.1239

9. 1-hydroxy-2-methyl-2-(E)-butenyl 4-diphosphate reductase (ipdp), EC 1.17.1.2
   1-hydroxy-2-methyl-2-(E)-butenyl 4-diphosphate + H+ + NADH => H2O + Isopentenyl diphosphate + NAD+  (cytosol)
   Genes: g.214879.CDS.1239

10. geranylgeranyltranstransferase, EC 2.5.1.81
   2-trans,6-trans,10-trans-geranylgeranyl diphosphate(3-) + Isopentenyl diphosphate => all-trans-Pentaprenyl diphosphate + Diphosphate  (cytosol)
   Genes: g.214879.CDS.3777

11. trans-pentaprenyltranstransferase, EC 2.5.1.-
   Isopentenyl diphosphate + all-trans-Pentaprenyl diphosphate => all-trans-Hexaprenyl diphosphate + Diphosphate  (cytosol)
   Genes: g.214879.CDS.3777

12. trans-hexaprenyltranstransferase, EC 2.5.1.-
   all-trans-Hexaprenyl diphosphate + Isopentenyl diphosphate => all-trans-Heptaprenyl diphosphate + Diphosphate  (cytosol)
   Genes: g.214879.CDS.3777

13. all-trans-Heptaprenyltransferase
   all-trans-Heptaprenyl diphosphate + Isopentenyl diphosphate => all-trans-Octaprenyl diphosphate + Diphosphate  (cytosol)
   Genes: g.214879.CDS.3777

14. isopentenyl-diphosphateNAD(P)+ oxidoreductase
   1-hydroxy-2-methyl-2-(E)-butenyl 4-diphosphate + H+ + NADPH => H2O + Isopentenyl diphosphate + NADP+  (cytosol)
   Genes: g.214879.CDS.1239

Genes: g.214879.CDS.392, g.214879.CDS.1239, g.214879.CDS.5669, g.214879.CDS.3039, g.214879.CDS.3777, g.214879.CDS.1236, g.214879.CDS.5276, g.214879.CDS.4955

Subsystem: Terpenoid backbone biosynthesis